A KEGG organism pathway
Organism: Mycobacteroides abscessus subsp. bolletii 50594 (Prokaryotes > Bacteria > Actinomycetota > Mycobacteroides)
Genes are placed on KEGG's reference pathway by orthology. The organism may not use every step.

## Reaction sequence 1
1. Pyruvate + Thiamin diphosphate => 2-(alpha-Hydroxyethyl)thiamine diphosphate. Pyruvate + Thiamin diphosphate <=> 2-(alpha-Hydroxyethyl)thiamine diphosphate + CO2 (R00014, EC 1.2.4.1). Catalysed by pyruvate dehydrogenase E1 component: aceE (MASS_1871).
2. 2-(alpha-Hydroxyethyl)thiamine diphosphate + Enzyme N6-(lipoyl)lysine <=> [Dihydrolipoyllysine-residue acetyltransferase] S-acetyldihydrolipoyllysine + Thiamin diphosphate (R03270, EC 1.2.4.1). Catalysed by pyruvate dehydrogenase E1 component: aceE.
3. [Dihydrolipoyllysine-residue acetyltransferase] S-acetyldihydrolipoyllysine <=> Acetyl-CoA + Enzyme N6-(dihydrolipoyl)lysine. Acetyl-CoA + Enzyme N6-(dihydrolipoyl)lysine <=> CoA + [Dihydrolipoyllysine-residue acetyltransferase] S-acetyldihydrolipoyllysine (R02569, EC 2.3.1.12). Catalysed by pyruvate dehydrogenase E2 component (dihydrolipoyllysine-residue acetyltransferase): MASS_1933.
- Alternative to steps 1-3: Pyruvate => Acetyl-CoA. Pyruvate + CoA + NAD+ <=> Acetyl-CoA + CO2 + NADH + H+ (R00209, EC 1.2.1.104). Catalysed by pyruvate dehydrogenase E1 component: aceE; dihydrolipoyl dehydrogenase: MASS_4126; pyruvate dehydrogenase E2 component (dihydrolipoyllysine-residue acetyltransferase): MASS_1933. Alternatively: 2 Reduced ferredoxin + Acetyl-CoA + CO2 + 2 H+ <=> 2 Oxidized ferredoxin + Pyruvate + CoA (R01196, EC 1.2.7.11). Catalysed by 2-oxoglutarate/2-oxoacid ferredoxin oxidoreductase subunit alpha: MASS_1690; 2-oxoglutarate/2-oxoacid ferredoxin oxidoreductase subunit beta: MASS_1691.
4. Enzyme N6-(dihydrolipoyl)lysine <=> Enzyme N6-(lipoyl)lysine. Enzyme N6-(dihydrolipoyl)lysine + NAD+ <=> Enzyme N6-(lipoyl)lysine + NADH + H+ (R07618, EC 1.8.1.4). Catalysed by dihydrolipoyl dehydrogenase: MASS_4126.

## Reaction sequence 2
1. Acetyl-CoA <=> Acetyl phosphate. Acetyl-CoA + Orthophosphate <=> CoA + Acetyl phosphate (R00230, EC 2.3.1.8). Catalysed by phosphate acetyltransferase: MASS_4261.
2. Acetyl phosphate <=> Acetate. ATP + Acetate <=> ADP + Acetyl phosphate (R00315, EC 2.7.2.1). Catalysed by acetate kinase: MASS_4260.

## Further reactions
- Phosphoenolpyruvate => Pyruvate. ATP + Pyruvate <=> ADP + Phosphoenolpyruvate (R00200, EC 2.7.1.40). Catalysed by pyruvate kinase: MASS_2596.
- Acetate <=> Acetyl adenylate. ATP + Acetate <=> Diphosphate + Acetyl adenylate (R00316, EC 6.2.1.1). Catalysed by acetyl-CoA synthetase: MASS_0433.
- Acetyl adenylate <=> Acetyl-CoA. Acetyl adenylate + CoA <=> AMP + Acetyl-CoA (R00236, EC 6.2.1.1). Catalysed by acetyl-CoA synthetase: MASS_0433.
- Acetyl-CoA => Acetoacetyl-CoA. 2 Acetyl-CoA <=> CoA + Acetoacetyl-CoA (R00238, EC 2.3.1.9). Catalysed by acetyl-CoA C-acetyltransferase: MASS_0847, MASS_0861, MASS_1190, MASS_1455, MASS_3838, MASS_4168, MASS_4479.
- Acetyl-CoA => (S)-Malate. (S)-Malate + CoA <=> Acetyl-CoA + H2O + Glyoxylate (R00472, EC 2.3.3.9). Catalysed by malate synthase: MASS_2329.
- (S)-Malate <=> Pyruvate. (S)-Malate + NAD+ <=> Pyruvate + CO2 + NADH + H+ (R00214, EC 1.1.1.38). Catalysed by malate dehydrogenase (oxaloacetate-decarboxylating): MASS_1376.
- Pyruvate => Oxaloacetate. ATP + Pyruvate + HCO3- <=> ADP + Orthophosphate + Oxaloacetate (R00344, EC 6.4.1.1). Catalysed by pyruvate carboxylase: MASS_3212.
- Pyruvate => Acetate. Pyruvate + Ubiquinone + H2O <=> Acetate + Ubiquinol + CO2 (R03145, EC 1.2.5.1). Catalysed by pyruvate dehydrogenase (quinone): MASS_0136.
- Acetyl-CoA => Malonyl-CoA. ATP + Acetyl-CoA + HCO3- <=> ADP + Orthophosphate + Malonyl-CoA (R00742, EC 6.4.1.2). Catalysed by acetyl-CoA carboxylase biotin carboxyl carrier protein: MASS_3570; acetyl-CoA/propionyl-CoA/long-chain acyl-CoA carboxylase, biotin carboxylase, biotin carboxyl carrier protein: MASS_3654; acetyl-CoA/propionyl-CoA carboxylase carboxyl transferase subunit: MASS_1863.
- Acetyl-CoA => alpha-Isopropylmalate. alpha-Isopropylmalate + CoA <=> Acetyl-CoA + 3-Methyl-2-oxobutanoic acid + H2O (R01213, EC 2.3.3.13). Catalysed by 2-isopropylmalate synthase: MASS_0332.
- Phosphoenolpyruvate => Pyruvate. Nucleoside triphosphate + Pyruvate <=> NDP + Phosphoenolpyruvate (R02320, EC 2.7.1.40). Catalysed by pyruvate kinase: MASS_2596.
- Oxaloacetate <=> Phosphoenolpyruvate. GTP + Oxaloacetate <=> GDP + Phosphoenolpyruvate + CO2 (R00431, EC 4.1.1.32). Catalysed by phosphoenolpyruvate carboxykinase (GTP): MASS_4523.
- Oxaloacetate <=> Phosphoenolpyruvate. ITP + Oxaloacetate <=> IDP + Phosphoenolpyruvate + CO2 (R00726, EC 4.1.1.32). Catalysed by phosphoenolpyruvate carboxykinase (GTP): MASS_4523.
- (S)-Malate <=> Fumarate. (S)-Malate <=> Fumarate + H2O (R01082, EC 4.2.1.2). Catalysed by fumarate hydratase, class II: fumC (MASS_1248).
- (S)-Malate <=> Oxaloacetate. (S)-Malate + FAD <=> Oxaloacetate + FADH2 (R01257, EC 1.1.5.4). Catalysed by malate dehydrogenase (quinone): MASS_2629, MASS_3103.
- (S)-Lactate => Acetate. (S)-Lactate + Oxygen <=> Acetate + CO2 + H2O (R00319, EC 1.13.12.4). Catalysed by lactate 2-monooxygenase: MASS_2049.
- Ethanol <=> Acetaldehyde. Ethanol + NADP+ <=> Acetaldehyde + NADPH + H+ (R00746, EC 1.1.1.2). Catalysed by alcohol dehydrogenase (NADP+): MASS_3341.
- Acetaldehyde <=> Acetyl-CoA. Acetaldehyde + CoA + NAD+ <=> Acetyl-CoA + NADH + H+ (R00228, EC 1.2.1.10). Catalysed by acetaldehyde dehydrogenase: MASS_0595.
- Acetaldehyde <=> Acetate. Acetaldehyde + NAD+ + H2O <=> Acetate + NADH + H+ (R00710, EC 1.2.1.3). Catalysed by aldehyde dehydrogenase (NAD+): MASS_1216, MASS_4511, MASS_4632, MASS_4814.
- Acetaldehyde <=> Acetate. Acetaldehyde + NADP+ + H2O <=> Acetate + NADPH + H+ (R00711, EC 1.2.1.-). Catalysed by aldehyde dehydrogenase: MASS_0956, MASS_2732.
- Ethanol <=> Acetaldehyde. Ethanol + NAD+ <=> Acetaldehyde + NADH + H+ (R00754, EC 1.1.1.1). Catalysed by S-(hydroxymethyl)glutathione dehydrogenase / alcohol dehydrogenase: MASS_4587; alcohol dehydrogenase, propanol-preferring: MASS_2503.
- (R)-S-Lactoylglutathione => (R)-Lactate. (R)-S-Lactoylglutathione + H2O <=> Glutathione + (R)-Lactate (R01736, EC 3.1.2.6). Catalysed by hydroxyacylglutathione hydrolase: MASS_2814.
- Methylglyoxal => (R)-Lactate. (R)-Lactate <=> Methylglyoxal + H2O (R09796, EC 4.2.1.130). Catalysed by D-lactate dehydratase / protein deglycase: MASS_1920.

## Compounds on the reference map, across all species
Pyruvate; Acetyl-CoA; Acetate; Oxaloacetate; Succinate; Formate; Thiamin diphosphate; Phosphoenolpyruvate; Malonyl-CoA; Acetaldehyde; Fumarate; (S)-Malate; (S)-Lactate; Acetyl phosphate; (R)-Lactate; Acetoacetyl-CoA; (S)-Lactaldehyde; Ethanol; Methylglyoxal; (R)-Lactaldehyde; (R)-2-Hydroxybutane-1,2,4-tricarboxylate; (R)-2-Ethylmalate; alpha-Isopropylmalate; Acetylenedicarboxylate; (R)-S-Lactoylglutathione; 2-Hydroxyethylenedicarboxylate; 2-(alpha-Hydroxyethyl)thiamine diphosphate; Acetyl adenylate; 2-Propylmalate; Enzyme N6-(lipoyl)lysine; Enzyme N6-(dihydrolipoyl)lysine; [Dihydrolipoyllysine-residue acetyltransferase] S-acetyldihydrolipoyllysine

This pathway is Pyruvate metabolism - Mycobacteroides abscessus subsp. bolletii 50594.
KEGG pathway mabb00620
Class: Metabolism > Carbohydrate metabolism

## Modules complete in this genome
- Phosphate acetyltransferase-acetate kinase pathway, acetyl-CoA => acetate (M00579)
- Pyruvate oxidation, pyruvate => acetyl-CoA (M00307)

## Related pathways
- Glycolysis / Gluconeogenesis; Citrate cycle (TCA cycle); Fatty acid biosynthesis; Alanine, aspartate and glutamate metabolism; Glycine, serine and threonine metabolism; Valine, leucine and isoleucine biosynthesis; Lysine biosynthesis; Glyoxylate and dicarboxylate metabolism; Propanoate metabolism; Butanoate metabolism; Nicotinate and nicotinamide metabolism
